Cardiolipin Biosynthesis CL(13:0/i-14:0/a-17:0/25:0) (SMP0271968)

Organism: Mus musculus
Category: Metabolite Pathway / Metabolic

Description:
Cardiolipin (CL) is an important component of the inner mitochondrial membrane where it constitutes about 20% of the total lipid composition. It is essential for the optimal function of numerous enzymes that are involved in mitochondrial energy metabolism (Wikipedia). Cardiolipin biosynthesis occurs mainly in the mitochondria, but there also exists an alternative synthesis route for CDP-diacylglycerol that takes place in the endoplasmic reticulum. This second route may supplement this pathway. All membrane-localized enzymes are coloured dark green in the image. First, dihydroxyacetone phosphate (or glycerone phosphate) from glycolysis is used by the cytosolic enzyme glycerol-3-phosphate dehydrogenase [NAD(+)] to synthesize sn-glycerol 3-phosphate. Second, the mitochondrial outer membrane enzyme glycerol-3-phosphate acyltransferase esterifies an acyl-group to the sn-1 position of sn-glycerol 3-phosphate to form 1-acyl-sn-glycerol 3-phosphate (lysophosphatidic acid or LPA). Third, the enzyme 1-acyl-sn-glycerol-3-phosphate acyltransferase converts LPA into phosphatidic acid (PA or 1,2-diacyl-sn-glycerol 3-phosphate) by esterifying an acyl-group to the sn-2 position of the glycerol backbone. PA is then transferred to the inner mitochondrial membrane to continue cardiolipin synthesis. Fourth, magnesium-dependent phosphatidate cytidylyltransferase catalyzes the conversion of PA into CDP-diacylglycerol. Fifth, CDP-diacylglycerol--glycerol-3-phosphate 3-phosphatidyltransferase synthesizes phosphatidylglycerophosphate (PGP). Sixth, phosphatidylglycerophosphatase and protein-tyrosine phosphatase dephosphorylates PGP to form phosphatidylglycerol (PG). Last, cardiolipin synthase catalyzes the synthesis of cardiolipin by transferring a phosphatidyl group from a second CDP-diacylglycerol to PG. It requires a divalent metal cation cofactor.

References:
PMID 3027100, PMID 3755721, PMID 3015943, PMID 1721057, PMID 16682971, PMID 16141072